Metabolic pathways - Tistrella mobilis (part 2 of 8)
KEGG pathway tmo01100
Organism: Tistrella mobilis (Prokaryotes > Bacteria > Alphaproteobacteria > Tistrella)
Derived from the reference map by orthology, which does not show that the pathway is active here.

## Methionine biosynthesis, aspartate => homoserine => methionine (module M00017, complete in this genome)
7. O-Phospho-L-homoserine <=> L-Cystathionine. Reaction R13363. No gene is listed for this step.
8. L-Cystathionine <=> L-Homocysteine. L-Cystathionine + H2O <=> L-Homocysteine + Ammonia + Pyruvate (R01286, EC 4.4.1.13). Catalysed by cysteine-S-conjugate beta-lyase: TMO_2272, metC (TMO_2515), TMO_2882.
9. L-Homocysteine <=> L-Methionine. 5-Methyltetrahydrofolate + L-Homocysteine <=> Tetrahydrofolate + L-Methionine (R00946, EC 2.1.1.13). Catalysed by 5-methyltetrahydrofolate--homocysteine methyltransferase: metH (TMO_0826). Alternatively: 5-Methyltetrahydropteroyltri-L-glutamate + L-Homocysteine <=> Tetrahydropteroyltri-L-glutamate + L-Methionine (R04405, EC 2.1.1.14). Catalysed by 5-methyltetrahydropteroyltriglutamate--homocysteine methyltransferase: metE (TMO_2416).

## Cobalamin biosynthesis, cobyrinate a,c-diamide => cobalamin (module M00122, complete in this genome)
1. Cob(II)yrinate a,c diamide <=> Adenosyl cobyrinate a,c diamide. 2 ATP + 2 Cob(II)yrinate a,c diamide + [Reduced NADPH---hemoprotein reductase] <=> 2 Triphosphate + 2 Adenosyl cobyrinate a,c diamide + [Oxidized NADPH---hemoprotein reductase] (R12184, EC 2.5.1.17). Catalysed by cob(I)alamin adenosyltransferase: TMO_0122; cob(I)alamin adenosyltransferase: cobO (TMO_2758).
2. Adenosyl cobyrinate a,c diamide <=> Adenosyl cobyrinate hexaamide. Adenosyl cobyrinate a,c diamide + 4 L-Glutamine + 4 ATP + 4 H2O <=> Adenosyl cobyrinate hexaamide + 4 L-Glutamate + 4 Orthophosphate + 4 ADP (R05225, EC 6.3.5.10). Catalysed by adenosylcobyric acid synthase: cobQ (TMO_1357).
3. Adenosyl cobyrinate hexaamide <=> Adenosyl cobinamide. ATP + Adenosyl cobyrinate hexaamide + (R)-1-Aminopropan-2-ol <=> ADP + Orthophosphate + Adenosyl cobinamide (R07302, EC 6.3.1.10). Catalysed by cobalamin biosynthesis protein CobC: cobC (TMO_1356); adenosylcobinamide-phosphate synthase: cobD (TMO_3149).
4. Adenosyl cobinamide <=> Adenosyl cobinamide phosphate. Adenosyl cobinamide + ATP <=> Adenosyl cobinamide phosphate + ADP (R05221, EC 2.7.1.156). Catalysed by adenosylcobinamide kinase / adenosylcobinamide-phosphate guanylyltransferase: cobP (TMO_3151). Alternatively: Adenosyl cobinamide + GTP <=> Adenosyl cobinamide phosphate + GDP (R06558, EC 2.7.1.156). Catalysed by adenosylcobinamide kinase / adenosylcobinamide-phosphate guanylyltransferase: cobP.
* Alternative to steps 3-4: Adenosyl cobyrinate hexaamide <=> Adenosyl cobinamide phosphate. Adenosyl cobyrinate hexaamide + D-1-Aminopropan-2-ol O-phosphate + ATP <=> Adenosyl cobinamide phosphate + ADP + Orthophosphate (R06529, EC 6.3.1.10). Catalysed by cobalamin biosynthesis protein CobC: cobC; adenosylcobinamide-phosphate synthase: cobD.
5. Adenosyl cobinamide phosphate <=> Adenosine-GDP-cobinamide. Adenosyl cobinamide phosphate + GTP <=> Adenosine-GDP-cobinamide + Diphosphate (R05222, EC 2.7.7.62). Catalysed by adenosylcobinamide kinase / adenosylcobinamide-phosphate guanylyltransferase: cobP.
6. New starting compound: Dimethylbenzimidazole <=> N1-(5-Phospho-alpha-D-ribosyl)-5,6-dimethylbenzimidazole. Nicotinate D-ribonucleotide + Dimethylbenzimidazole <=> Nicotinate + N1-(5-Phospho-alpha-D-ribosyl)-5,6-dimethylbenzimidazole + H+ (R04148, EC 2.4.2.21). Catalysed by nicotinate-nucleotide--dimethylbenzimidazole phosphoribosyltransferase: cobT (TMO_3154).
7. N1-(5-Phospho-alpha-D-ribosyl)-5,6-dimethylbenzimidazole <=> alpha-Ribazole. N1-(5-Phospho-alpha-D-ribosyl)-5,6-dimethylbenzimidazole + H2O <=> alpha-Ribazole + Orthophosphate (R04594, EC 3.1.3.73). Catalysed by alpha-ribazole phosphatase: TMO_3152.
8. Adenosine-GDP-cobinamide + alpha-Ribazole <=> Cobamide coenzyme. Cobamide coenzyme + GMP <=> Adenosine-GDP-cobinamide + alpha-Ribazole (R05223, EC 2.7.8.26). Catalysed by adenosylcobinamide-GDP ribazoletransferase: TMO_3153.

## Leucine degradation, leucine => acetoacetate + acetyl-CoA (module M00036, complete in this genome)
1. L-Leucine <=> 4-Methyl-2-oxopentanoate. L-Leucine + 2-Oxoglutarate <=> 4-Methyl-2-oxopentanoate + L-Glutamate (R01090, EC 2.6.1.42). Catalysed by branched-chain amino acid aminotransferase: ilvE.
2. 4-Methyl-2-oxopentanoate + Enzyme N6-(lipoyl)lysine => [Dihydrolipoyllysine-residue (2-methylpropanoyl)transferase] S-(3-methylbutanoyl)dihydrolipoyllysine. 4-Methyl-2-oxopentanoate + Thiamin diphosphate <=> 3-Methyl-1-hydroxybutyl-ThPP + CO2 (R07601, EC 1.2.4.4). Catalysed by 2-oxoisovalerate dehydrogenase E1 component subunit alpha: TMO_b0190; 2-oxoisovalerate dehydrogenase E1 component subunit beta: TMO_b0191. Then: 3-Methyl-1-hydroxybutyl-ThPP + Enzyme N6-(lipoyl)lysine <=> [Dihydrolipoyllysine-residue (2-methylpropanoyl)transferase] S-(3-methylbutanoyl)dihydrolipoyllysine + Thiamin diphosphate (R07602, EC 1.2.4.4). Catalysed by 2-oxoisovalerate dehydrogenase E1 component subunit alpha: TMO_b0190; 2-oxoisovalerate dehydrogenase E1 component subunit beta: TMO_b0191.
3. [Dihydrolipoyllysine-residue (2-methylpropanoyl)transferase] S-(3-methylbutanoyl)dihydrolipoyllysine <=> 3-Methylbutanoyl-CoA + Enzyme N6-(dihydrolipoyl)lysine. 3-Methylbutanoyl-CoA + Enzyme N6-(dihydrolipoyl)lysine <=> CoA + [Dihydrolipoyllysine-residue (2-methylpropanoyl)transferase] S-(3-methylbutanoyl)dihydrolipoyllysine (R04097, EC 2.3.1.168). Catalysed by 2-oxoisovalerate dehydrogenase E2 component (dihydrolipoyl transacylase): TMO_b0192.
4. Enzyme N6-(dihydrolipoyl)lysine <=> Enzyme N6-(lipoyl)lysine. Reaction R07618 (TMO_1714, TMO_3004, lpdV), as in step 6 of module M00009.
5. From the product of step 3: 3-Methylbutanoyl-CoA <=> 3-Methylcrotonyl-CoA. 3-Methylbutanoyl-CoA + FAD <=> 3-Methylcrotonyl-CoA + FADH2 (R04095, EC 1.3.8.4, 1.3.8.7). Catalysed by acyl-CoA dehydrogenase: TMO_0522, TMO_0646, TMO_0979, TMO_a0301, mmgC, TMO_a0520, TMO_b0293, TMO_b0361, TMO_b0391, TMO_c0807; isovaleryl-CoA dehydrogenase: TMO_2579, TMO_a0162.
6. 3-Methylcrotonyl-CoA <=> 3-Methylglutaconyl-CoA. ATP + 3-Methylcrotonyl-CoA + HCO3- <=> ADP + Orthophosphate + 3-Methylglutaconyl-CoA (R04138, EC 6.4.1.4). Catalysed by 3-methylcrotonyl-CoA carboxylase alpha subunit: TMO_2573; 3-methylcrotonyl-CoA carboxylase beta subunit: TMO_2575, TMO_a0156.
7. 3-Methylglutaconyl-CoA <=> (S)-3-Hydroxy-3-methylglutaryl-CoA. (S)-3-Hydroxy-3-methylglutaryl-CoA <=> 3-Methylglutaconyl-CoA + H2O (R02085, EC 4.2.1.18). Catalysed by methylglutaconyl-CoA hydratase: paaF (TMO_2574).
8. (S)-3-Hydroxy-3-methylglutaryl-CoA <=> Acetoacetate. (S)-3-Hydroxy-3-methylglutaryl-CoA <=> Acetyl-CoA + Acetoacetate (R01360, EC 4.1.3.4). Catalysed by hydroxymethylglutaryl-CoA lyase: TMO_3202, yngG (TMO_a0285).

## Deoxyribonucleotide biosynthesis, ADP/GDP/CDP/UDP => dATP/dGTP/dCTP/dUTP (module M00053, complete in this genome)
1. ADP <=> dADP. dADP + Thioredoxin disulfide + H2O <=> Thioredoxin + ADP (R02017, EC 1.17.4.1). Catalysed by ribonucleoside-diphosphate reductase alpha chain: TMO_2410, TMO_2411, nrdZ (TMO_c0471), nrdJ (TMO_c0741); ribonucleoside-diphosphate reductase beta chain: TMO_2409.
2. dADP <=> dATP. ATP + dADP <=> ADP + dATP (R01137, EC 2.7.4.6). Catalysed by nucleoside-diphosphate kinase: TMO_1842.
3. New starting compound: GDP <=> dGDP. dGDP + Thioredoxin disulfide + H2O <=> GDP + Thioredoxin (R02019, EC 1.17.4.1). Catalysed by ribonucleoside-diphosphate reductase alpha chain: TMO_2410, TMO_2411, nrdZ, nrdJ; ribonucleoside-diphosphate reductase beta chain: TMO_2409.
4. dGDP <=> dGTP. ATP + dGDP <=> ADP + dGTP (R01857, EC 2.7.4.6). Catalysed by nucleoside-diphosphate kinase: TMO_1842.
5. New starting compound: CDP <=> dCDP. dCDP + Thioredoxin disulfide + H2O <=> Thioredoxin + CDP (R02024, EC 1.17.4.1). Catalysed by ribonucleoside-diphosphate reductase alpha chain: TMO_2410, TMO_2411, nrdZ, nrdJ; ribonucleoside-diphosphate reductase beta chain: TMO_2409.
6. dCDP <=> dCTP. ATP + dCDP <=> ADP + dCTP (R02326, EC 2.7.4.6). Catalysed by nucleoside-diphosphate kinase: TMO_1842.
7. New starting compound: UDP <=> dUDP. dUDP + Thioredoxin disulfide + H2O <=> Thioredoxin + UDP (R02018, EC 1.17.4.1). Catalysed by ribonucleoside-diphosphate reductase alpha chain: TMO_2410, TMO_2411, nrdZ, nrdJ; ribonucleoside-diphosphate reductase beta chain: TMO_2409.
8. dUDP <=> dUTP. ATP + dUDP <=> ADP + dUTP (R02331, EC 2.7.4.6). Catalysed by nucleoside-diphosphate kinase: TMO_1842.

## Heme biosynthesis, animals and fungi, glycine => heme (module M00868, complete in this genome)
1. Glycine <=> 5-Aminolevulinate. Succinyl-CoA + Glycine <=> 5-Aminolevulinate + CoA + CO2 (R00830, EC 2.3.1.37). Catalysed by 5-aminolevulinate synthase: hemA (TMO_2051).
2. 5-Aminolevulinate <=> Porphobilinogen. 2 5-Aminolevulinate <=> Porphobilinogen + 2 H2O (R00036, EC 4.2.1.24). Catalysed by porphobilinogen synthase: hemB (TMO_1616).
3. Porphobilinogen <=> Hydroxymethylbilane. 4 Porphobilinogen + H2O <=> Hydroxymethylbilane + 4 Ammonia (R00084, EC 2.5.1.61). Catalysed by hydroxymethylbilane synthase: TMO_0085.
4. Hydroxymethylbilane <=> Uroporphyrinogen III. Hydroxymethylbilane <=> Uroporphyrinogen III + H2O (R03165, EC 4.2.1.75). Catalysed by uroporphyrinogen-III synthase: hemD (TMO_0084).
5. Uroporphyrinogen III <=> Coproporphyrinogen III. Uroporphyrinogen III <=> Coproporphyrinogen III + 4 CO2 (R03197, EC 4.1.1.37). Catalysed by uroporphyrinogen decarboxylase: TMO_2550, hemE (TMO_3405).
6. Coproporphyrinogen III <=> Protoporphyrinogen IX. Coproporphyrinogen III + Oxygen <=> Protoporphyrinogen IX + 2 CO2 + 2 H2O (R03220, EC 1.3.3.3). Catalysed by coproporphyrinogen III oxidase: hemF (TMO_c0156).
7. Protoporphyrinogen IX <=> Protoporphyrin. Protoporphyrinogen IX + 3 Oxygen <=> Protoporphyrin + 3 Hydrogen peroxide (R03222, EC 1.3.3.4). Catalysed by protoporphyrinogen/coproporphyrinogen III oxidase: TMO_c0549.
8. Protoporphyrin <=> Heme. Protoporphyrin + Fe2+ <=> Heme + 2 H+ (R00310, EC 4.98.1.1). Catalysed by protoporphyrin/coproporphyrin ferrochelatase: hemH (TMO_3406).

## PreQ1 biosynthesis, GTP => 7-Aminomethyl-7-deazaguanine (module M00988, complete in this genome)
1. GTP <=> Formamidopyrimidine nucleoside triphosphate. GTP + H2O <=> Formamidopyrimidine nucleoside triphosphate (R00428, EC 3.5.4.16). Catalysed by GTP cyclohydrolase IA: folE (TMO_3332), folE (TMO_a0278); GTP cyclohydrolase IB: TMO_0526.
2. Formamidopyrimidine nucleoside triphosphate <=> 2,5-Diaminopyrimidine nucleoside triphosphate. Formamidopyrimidine nucleoside triphosphate + H2O <=> 2,5-Diaminopyrimidine nucleoside triphosphate + Formate (R05046, EC 3.5.4.16). Catalysed by GTP cyclohydrolase IA: folE; GTP cyclohydrolase IB: TMO_0526.
3. 2,5-Diaminopyrimidine nucleoside triphosphate <=> 2,5-Diamino-6-(5'-triphosphoryl-3',4'-trihydroxy-2'-oxopentyl)-amino-4-oxopyrimidine (R05048, EC 3.5.4.16). Catalysed by GTP cyclohydrolase IA: folE; GTP cyclohydrolase IB: TMO_0526.
4. 2,5-Diamino-6-(5'-triphosphoryl-3',4'-trihydroxy-2'-oxopentyl)-amino-4-oxopyrimidine <=> 7,8-Dihydroneopterin 3'-triphosphate. 7,8-Dihydroneopterin 3'-triphosphate + H2O <=> 2,5-Diamino-6-(5'-triphosphoryl-3',4'-trihydroxy-2'-oxopentyl)-amino-4-oxopyrimidine (R04639, EC 3.5.4.16). Catalysed by GTP cyclohydrolase IA: folE; GTP cyclohydrolase IB: TMO_0526.
5. 7,8-Dihydroneopterin 3'-triphosphate <=> 6-Carboxy-5,6,7,8-tetrahydropterin. 7,8-Dihydroneopterin 3'-triphosphate + H2O <=> 6-Carboxy-5,6,7,8-tetrahydropterin + Acetaldehyde + Triphosphate (R09959, EC 4.1.2.50). Catalysed by 6-pyruvoyltetrahydropterin/6-carboxytetrahydropterin synthase: queD (TMO_d0020).
6. 6-Carboxy-5,6,7,8-tetrahydropterin <=> 7-Carboxy-7-carbaguanine. 6-Carboxy-5,6,7,8-tetrahydropterin <=> 7-Carboxy-7-carbaguanine + Ammonia (R10002, EC 4.3.99.3). Catalysed by 7-carboxy-7-deazaguanine synthase: ygcF (TMO_d0019).
7. 7-Carboxy-7-carbaguanine <=> 7-Cyano-7-carbaguanine. 2 ATP + Ammonia + 7-Carboxy-7-carbaguanine <=> 2 AMP + 2 Diphosphate + 7-Cyano-7-carbaguanine (R09978, EC 6.3.4.20). Catalysed by 7-cyano-7-deazaguanine synthase: queC (TMO_d0021).
8. 7-Cyano-7-carbaguanine <=> 7-Aminomethyl-7-carbaguanine. 7-Aminomethyl-7-carbaguanine + 2 NADP+ <=> 7-Cyano-7-carbaguanine + 2 NADPH + 2 H+ (R07605, EC 1.7.1.13). Catalysed by 7-cyano-7-deazaguanine reductase: queF (TMO_3097).

## UDP-MurNAc biosynthesis, Fru-6P => UDP-MurNAc (module M00995, complete in this genome)
1. D-Fructose 6-phosphate <=> D-Glucosamine 6-phosphate. L-Glutamine + D-Fructose 6-phosphate <=> L-Glutamate + D-Glucosamine 6-phosphate (R00768, EC 2.6.1.16). Catalysed by glutamine---fructose-6-phosphate transaminase (isomerizing): glmS (TMO_2313).
2. D-Glucosamine 6-phosphate <=> alpha-D-Glucosamine 1-phosphate. alpha-D-Glucosamine 1-phosphate <=> D-Glucosamine 6-phosphate (R02060, EC 5.4.2.10). Catalysed by phosphoglucosamine mutase: glmM (TMO_0913).
3. alpha-D-Glucosamine 1-phosphate <=> N-Acetyl-alpha-D-glucosamine 1-phosphate. Acetyl-CoA + alpha-D-Glucosamine 1-phosphate <=> CoA + N-Acetyl-alpha-D-glucosamine 1-phosphate (R05332, EC 2.3.1.157). Catalysed by bifunctional UDP-N-acetylglucosamine pyrophosphorylase / glucosamine-1-phosphate N-acetyltransferase: TMO_2541.
4. N-Acetyl-alpha-D-glucosamine 1-phosphate <=> UDP-N-acetyl-alpha-D-glucosamine. UTP + N-Acetyl-alpha-D-glucosamine 1-phosphate <=> Diphosphate + UDP-N-acetyl-alpha-D-glucosamine (R00416, EC 2.7.7.23). Catalysed by bifunctional UDP-N-acetylglucosamine pyrophosphorylase / glucosamine-1-phosphate N-acetyltransferase: TMO_2541.
5. UDP-N-acetyl-alpha-D-glucosamine <=> UDP-N-acetyl-3-(1-carboxyvinyl)-D-glucosamine. Phosphoenolpyruvate + UDP-N-acetyl-alpha-D-glucosamine <=> UDP-N-acetyl-3-(1-carboxyvinyl)-D-glucosamine + Orthophosphate (R00660, EC 2.5.1.7). Catalysed by UDP-N-acetylglucosamine 1-carboxyvinyltransferase: murA (TMO_1000).
6. UDP-N-acetyl-3-(1-carboxyvinyl)-D-glucosamine <=> UDP-N-acetylmuramate. UDP-N-acetylmuramate + NAD+ <=> UDP-N-acetyl-3-(1-carboxyvinyl)-D-glucosamine + NADH + H+ (R03191, EC 1.3.1.98). Catalysed by UDP-N-acetylmuramate dehydrogenase: murB (TMO_c0239). Alternatively: UDP-N-acetylmuramate + NADP+ <=> UDP-N-acetyl-3-(1-carboxyvinyl)-D-glucosamine + NADPH + H+ (R03192, EC 1.3.1.98). Catalysed by UDP-N-acetylmuramate dehydrogenase: murB.

## Methylcitrate cycle (module M00982, complete in this genome)
1. Oxaloacetate + Propanoyl-CoA <=> 2-Methylcitrate. 2-Methylcitrate + CoA <=> Propanoyl-CoA + Oxaloacetate + H2O (R00931, EC 2.3.3.5). Catalysed by 2-methylcitrate synthase: prpC.
2. 2-Methylcitrate <=> 2-Methyl-trans-aconitate. Reaction R11263. No gene is listed for this step.
3. 2-Methyl-trans-aconitate <=> (Z)-But-2-ene-1,2,3-tricarboxylate. Reaction R11264. No gene is listed for this step.
* Alternative to steps 2-3: 2-Methylcitrate <=> (Z)-But-2-ene-1,2,3-tricarboxylate. 2-Methylcitrate <=> (Z)-But-2-ene-1,2,3-tricarboxylate + H2O (R04424, EC 4.2.1.79). Catalysed by 2-methylcitrate dehydratase: TMO_2413.
4. (Z)-But-2-ene-1,2,3-tricarboxylate <=> (2S,3R)-3-Hydroxybutane-1,2,3-tricarboxylate. (2S,3R)-3-Hydroxybutane-1,2,3-tricarboxylate <=> (Z)-But-2-ene-1,2,3-tricarboxylate + H2O (R04425, EC 4.2.1.99). Catalysed by aconitate hydratase A / 2-methylisocitrate dehydratase: TMO_3061.
5. (2S,3R)-3-Hydroxybutane-1,2,3-tricarboxylate <=> Succinate. (2S,3R)-3-Hydroxybutane-1,2,3-tricarboxylate <=> Pyruvate + Succinate (R00409, EC 4.1.3.30). Catalysed by methylisocitrate lyase: prpB (TMO_2415).
6. Succinate <=> Fumarate. Reaction R02164 (sdhA, sdhB, sdhC, sdhD), as in step 8 of module M00009.
7. Fumarate <=> (S)-Malate. Reaction R01082 (TMO_0081), as in step 9 of module M00009.
8. (S)-Malate <=> Oxaloacetate. Reaction R00342 (TMO_3009), as in step 10 of module M00009.

## Tryptophan biosynthesis, chorismate => tryptophan (module M00023, complete in this genome)
1. Chorismate <=> Anthranilate. Chorismate + Ammonia <=> Anthranilate + Pyruvate + H2O (R00985, EC 4.1.3.27). Catalysed by anthranilate synthase component I: trpE (TMO_1752); anthranilate synthase component II: trpG (TMO_1758); anthranilate synthase: TMO_1258. Alternatively: Chorismate + L-Glutamine <=> Anthranilate + Pyruvate + L-Glutamate (R00986, EC 4.1.3.27). Catalysed by anthranilate synthase component I: trpE; anthranilate synthase component II: trpG; anthranilate synthase: TMO_1258.
2. Anthranilate <=> N-(5-Phospho-D-ribosyl)anthranilate. N-(5-Phospho-D-ribosyl)anthranilate + Diphosphate <=> Anthranilate + 5-Phospho-alpha-D-ribose 1-diphosphate (R01073, EC 2.4.2.18). Catalysed by anthranilate phosphoribosyltransferase: trpD (TMO_1759).
3. N-(5-Phospho-D-ribosyl)anthranilate <=> 1-(2-Carboxyphenylamino)-1-deoxy-D-ribulose 5-phosphate (R03509, EC 5.3.1.24). Catalysed by phosphoribosylanthranilate isomerase: trpF (TMO_3233).
4. 1-(2-Carboxyphenylamino)-1-deoxy-D-ribulose 5-phosphate <=> Indoleglycerol phosphate. 1-(2-Carboxyphenylamino)-1-deoxy-D-ribulose 5-phosphate <=> Indoleglycerol phosphate + CO2 + H2O (R03508, EC 4.1.1.48). Catalysed by indole-3-glycerol phosphate synthase: trpC (TMO_1760).
5. Indoleglycerol phosphate <=> L-Tryptophan. L-Serine + Indoleglycerol phosphate <=> L-Tryptophan + D-Glyceraldehyde 3-phosphate + H2O (R02722, EC 4.2.1.20). Catalysed by tryptophan synthase alpha chain: trpA (TMO_3235); tryptophan synthase beta chain: trpB (TMO_3234), TMO_c0103.

## Ornithine biosynthesis, glutamate => ornithine (module M00028, complete in this genome)
1. L-Glutamate <=> N-Acetyl-L-glutamate. Acetyl-CoA + L-Glutamate <=> CoA + N-Acetyl-L-glutamate (R00259, EC 2.3.1.1). Catalysed by glutamate N-acetyltransferase / amino-acid N-acetyltransferase: argJ (TMO_0355).
2. N-Acetyl-L-glutamate <=> N-Acetyl-L-glutamate 5-phosphate. ATP + N-Acetyl-L-glutamate <=> ADP + N-Acetyl-L-glutamate 5-phosphate (R02649, EC 2.7.2.8). Catalysed by acetylglutamate kinase: argB (TMO_2710).
3. N-Acetyl-L-glutamate 5-phosphate <=> N-Acetyl-L-glutamate 5-semialdehyde. N-Acetyl-L-glutamate 5-semialdehyde + Orthophosphate + NADP+ <=> N-Acetyl-L-glutamate 5-phosphate + NADPH + H+ (R03443, EC 1.2.1.38). Catalysed by N-acetyl-gamma-glutamyl-phosphate reductase: TMO_0943.
4. N-Acetyl-L-glutamate 5-semialdehyde <=> N-Acetylornithine. N-Acetylornithine + 2-Oxoglutarate <=> N-Acetyl-L-glutamate 5-semialdehyde + L-Glutamate (R02283, EC 2.6.1.11). Catalysed by acetylornithine/N-succinyldiaminopimelate aminotransferase: argD.
5. N-Acetylornithine <=> L-Ornithine. N-Acetylornithine + H2O <=> Acetate + L-Ornithine (R00669, EC 3.5.1.16). Catalysed by acetylornithine deacetylase: yodQ (TMO_1559), argE (TMO_3330). Alternatively: N-Acetylornithine + L-Glutamate <=> L-Ornithine + N-Acetyl-L-glutamate (R02282, EC 2.3.1.35). Catalysed by glutamate N-acetyltransferase / amino-acid N-acetyltransferase: argJ.

## Pyrimidine degradation, uracil => beta-alanine, thymine => 3-aminoisobutanoate (module M00046, complete in this genome)
1. Uracil <=> 5,6-Dihydrouracil. 5,6-Dihydrouracil + NAD+ <=> Uracil + NADH + H+ (R00977, EC 1.3.1.1). Catalysed by dihydropyrimidine dehydrogenase (NAD+) subunit PreT: yeiT (TMO_c0378); dihydropyrimidine dehydrogenase (NAD+) subunit PreA: yeiA (TMO_c0377).
2. 5,6-Dihydrouracil <=> 3-Ureidopropionate. 5,6-Dihydrouracil + H2O <=> 3-Ureidopropionate (R02269, EC 3.5.2.2). Catalysed by dihydropyrimidinase: TMO_c0375.
3. 3-Ureidopropionate <=> beta-Alanine. 3-Ureidopropionate + H2O <=> beta-Alanine + CO2 + Ammonia (R00905, EC 3.5.1.6). Catalysed by beta-ureidopropionase / N-carbamoyl-L-amino-acid hydrolase: allC (TMO_b0181), hyuC (TMO_c0379).
4. New starting compound: Thymine <=> (R)-5,6-Dihydrothymine. (R)-5,6-Dihydrothymine + NAD+ <=> Thymine + NADH + H+ (R11026, EC 1.3.1.1). Catalysed by dihydropyrimidine dehydrogenase (NAD+) subunit PreT: yeiT; dihydropyrimidine dehydrogenase (NAD+) subunit PreA: yeiA.
5. (R)-5,6-Dihydrothymine <=> (R)-3-Ureidoisobutyrate. (R)-5,6-Dihydrothymine + H2O <=> (R)-3-Ureidoisobutyrate (R03055, EC 3.5.2.2). Catalysed by dihydropyrimidinase: TMO_c0375.
6. (R)-3-Ureidoisobutyrate <=> (R)-3-Amino-2-methylpropanoate. (R)-3-Ureidoisobutyrate + H2O <=> (R)-3-Amino-2-methylpropanoate + CO2 + Ammonia (R04666, EC 3.5.1.6). Catalysed by beta-ureidopropionase / N-carbamoyl-L-amino-acid hydrolase: allC, hyuC.

## Glycolysis, core module involving three-carbon compounds (module M00002, complete in this genome)
1. Glycerone phosphate <=> D-Glyceraldehyde 3-phosphate. D-Glyceraldehyde 3-phosphate <=> Glycerone phosphate (R01015, EC 5.3.1.1). Catalysed by triosephosphate isomerase (TIM): tpiA (TMO_1750).
2. D-Glyceraldehyde 3-phosphate <=> 3-Phospho-D-glyceroyl phosphate. D-Glyceraldehyde 3-phosphate + Orthophosphate + NAD+ <=> 3-Phospho-D-glyceroyl phosphate + NADH + H+ (R01061, EC 1.2.1.12). Catalysed by glyceraldehyde 3-phosphate dehydrogenase (phosphorylating): TMO_0884.
3. 3-Phospho-D-glyceroyl phosphate <=> 3-Phospho-D-glycerate. ATP + 3-Phospho-D-glycerate <=> ADP + 3-Phospho-D-glyceroyl phosphate (R01512, EC 2.7.2.3). Catalysed by phosphoglycerate kinase: TMO_0883.
4. 3-Phospho-D-glycerate <=> 2-Phospho-D-glycerate. 2-Phospho-D-glycerate <=> 3-Phospho-D-glycerate (R01518, EC 5.4.2.12). Catalysed by 2,3-bisphosphoglycerate-independent phosphoglycerate mutase: gpmI (TMO_2974).
5. 2-Phospho-D-glycerate <=> Phosphoenolpyruvate. 2-Phospho-D-glycerate <=> Phosphoenolpyruvate + H2O (R00658, EC 4.2.1.11). Catalysed by enolase 1/2/3: TMO_1746.
6. Phosphoenolpyruvate <=> Pyruvate. ATP + Pyruvate <=> ADP + Phosphoenolpyruvate (R00200, EC 2.7.1.40). Catalysed by pyruvate kinase: ttuE (TMO_1896).

## Pyrimidine deoxyribonucleotide biosynthesis, UDP => dTTP (module M00938, complete in this genome)
1. UDP <=> dUDP. Reaction R02018 (TMO_2410, TMO_2411, nrdZ, nrdJ, TMO_2409), as in step 7 of module M00053.
2. dUDP <=> dUTP. Reaction R02331 (TMO_1842), as in step 8 of module M00053.
3. dUTP <=> dUMP. dUTP + H2O <=> dUMP + Diphosphate (R02100, EC 3.6.1.23). Catalysed by dUTP diphosphatase: TMO_3557.
4. dUMP <=> dTMP. 5,10-Methylenetetrahydrofolate + dUMP + NADPH + H+ <=> Tetrahydrofolate + dTMP + NADP+ (R06613, EC 2.1.1.148). Catalysed by thymidylate synthase (FAD): thyX (TMO_2448).
5. dTMP <=> dTDP. ATP + dTMP <=> ADP + dTDP (R02094, EC 2.7.4.9). Catalysed by dTMP kinase: TMO_1677.
6. dTDP <=> dTTP. ATP + dTDP <=> ADP + dTTP (R02093, EC 2.7.4.6). Catalysed by nucleoside-diphosphate kinase: TMO_1842.

## Adenine ribonucleotide degradation, AMP => Urate (module M00958, complete in this genome)
1. AMP <=> IMP. Reaction R00181. No gene is listed for this step.
2. IMP <=> Inosine. IMP + H2O <=> Inosine + Orthophosphate (R01126, EC 3.1.3.5). Catalysed by 5'/3'-nucleotidase: TMO_0640, surE (TMO_1540); 5'-nucleotidase / UDP-sugar diphosphatase: TMO_c0191.
3. From the substrate of step 1: AMP <=> Adenosine. AMP + H2O <=> Adenosine + Orthophosphate (R00183, EC 3.1.3.5). Catalysed by 5'/3'-nucleotidase: TMO_0640, surE; 5'-nucleotidase / UDP-sugar diphosphatase: TMO_c0191.
4. Adenosine <=> Inosine. Adenosine + H2O <=> Inosine + Ammonia (R01560, EC 3.5.4.4). Catalysed by purine-nucleoside/S-methyl-5'-thioadenosine phosphorylase / adenosine deaminase: TMO_0312.
5. Inosine <=> Hypoxanthine. Inosine + Orthophosphate <=> Hypoxanthine + alpha-D-Ribose 1-phosphate (R01863, EC 2.4.2.1). Catalysed by purine-nucleoside/S-methyl-5'-thioadenosine phosphorylase / adenosine deaminase: TMO_0312.
6. Hypoxanthine <=> Xanthine. Hypoxanthine + NAD+ + H2O <=> Xanthine + NADH + H+ (R01768, EC 1.17.1.4). Catalysed by xanthine dehydrogenase YagR molybdenum-binding subunit: yagR (TMO_a0304); xanthine dehydrogenase YagS FAD-binding subunit: yagS (TMO_a0305); xanthine dehydrogenase YagT iron-sulfur-binding subunit: yagT (TMO_a0306).
7. Xanthine <=> Urate. Xanthine + NAD+ + H2O <=> Urate + NADH + H+ (R02103, EC 1.17.1.4). Catalysed by xanthine dehydrogenase YagR molybdenum-binding subunit: yagR; xanthine dehydrogenase YagS FAD-binding subunit: yagS; xanthine dehydrogenase YagT iron-sulfur-binding subunit: yagT.

## Guanine ribonucleotide biosynthesis, IMP => GDP,GTP (module M00050, complete in this genome)
1. IMP <=> Xanthosine 5'-phosphate. IMP + NAD+ + H2O <=> Xanthosine 5'-phosphate + NADH + H+ (R01130, EC 1.1.1.205). Catalysed by IMP dehydrogenase: guaB (TMO_1438).
2. Xanthosine 5'-phosphate <=> GMP. ATP + Xanthosine 5'-phosphate + Ammonia <=> AMP + Diphosphate + GMP (R01230, EC 6.3.5.2). Catalysed by GMP synthase (glutamine-hydrolysing): guaA (TMO_1445), yfeJ (TMO_c0281). Alternatively: ATP + Xanthosine 5'-phosphate + L-Glutamine + H2O <=> AMP + Diphosphate + GMP + L-Glutamate (R01231, EC 6.3.5.2). Catalysed by GMP synthase (glutamine-hydrolysing): guaA, yfeJ.
3. GMP <=> GDP. ATP + GMP <=> ADP + GDP (R00332, EC 2.7.4.8). Catalysed by guanylate kinase: gmk (TMO_1854).
4. GDP <=> GTP. ATP + GDP <=> ADP + GTP (R00330, EC 2.7.4.6). Catalysed by nucleoside-diphosphate kinase: TMO_1842.

## Pyrimidine ribonucleotide biosynthesis, UMP => UDP/UTP,CDP/CTP (module M00052, complete in this genome)
1. UMP <=> UDP. ATP + UMP <=> ADP + UDP (R00158, EC 2.7.4.22). Catalysed by uridylate kinase: pyrH (TMO_1780).
2. UDP <=> UTP. ATP + UDP <=> ADP + UTP (R00156, EC 2.7.4.6). Catalysed by nucleoside-diphosphate kinase: TMO_1842.
3. UTP <=> CTP. ATP + UTP + Ammonia <=> ADP + Orthophosphate + CTP (R00571, EC 6.3.4.2). Catalysed by CTP synthase: pyrG (TMO_1748). Alternatively: ATP + UTP + L-Glutamine + H2O <=> ADP + Orthophosphate + CTP + L-Glutamate (R00573, EC 6.3.4.2). Catalysed by CTP synthase: pyrG.
4. CTP <=> CDP. ATP + CDP <=> ADP + CTP (R00570, EC 2.7.4.6). Catalysed by nucleoside-diphosphate kinase: TMO_1842.

## ADP-LDmanHep biosynthesis, sedoheptulose-7P => ADP-LDmanHep (module M00064, complete in this genome)
1. Sedoheptulose 7-phosphate <=> D-glycero-beta-D-manno-Heptose 7-phosphate (R05645, EC 5.3.1.28). Catalysed by D-sedoheptulose 7-phosphate isomerase: gmhA (TMO_0681).
2. D-glycero-beta-D-manno-Heptose 7-phosphate <=> D-glycero-beta-D-manno-Heptose 1,7-bisphosphate. ATP + D-glycero-beta-D-manno-Heptose 7-phosphate <=> ADP + D-glycero-beta-D-manno-Heptose 1,7-bisphosphate (R05646, EC 2.7.1.167). Catalysed by D-beta-D-heptose 7-phosphate kinase / D-beta-D-heptose 1-phosphate adenosyltransferase: hldE (TMO_0680).
3. D-glycero-beta-D-manno-Heptose 1,7-bisphosphate <=> D-glycero-beta-D-manno-Heptose 1-phosphate. D-glycero-beta-D-manno-Heptose 1,7-bisphosphate + H2O <=> D-glycero-beta-D-manno-Heptose 1-phosphate + Orthophosphate (R05647, EC 3.1.3.82). Catalysed by D-glycero-D-manno-heptose 1,7-bisphosphate phosphatase: gmhB (TMO_0482).
4. D-glycero-beta-D-manno-Heptose 1-phosphate <=> ADP-D-glycero-beta-D-manno-heptose. ATP + D-glycero-beta-D-manno-Heptose 1-phosphate <=> Diphosphate + ADP-D-glycero-beta-D-manno-heptose (R05644, EC 2.7.7.70). Catalysed by D-beta-D-heptose 7-phosphate kinase / D-beta-D-heptose 1-phosphate adenosyltransferase: hldE.
5. ADP-D-glycero-beta-D-manno-heptose <=> ADP-L-glycero-beta-D-manno-heptose (R05176, EC 5.1.3.20). Catalysed by ADP-L-glycero-D-manno-heptose 6-epimerase: hldD (TMO_0683).

## Histidine degradation, histidine => N-formiminoglutamate => glutamate (module M00045, complete in this genome)
1. L-Histidine <=> Urocanate. L-Histidine <=> Urocanate + Ammonia (R01168, EC 4.3.1.3). Catalysed by histidine ammonia-lyase: hutH (TMO_2346), hutH (TMO_2950).
2. Urocanate <=> 4-Imidazolone-5-propanoate. 4-Imidazolone-5-propanoate <=> Urocanate + H2O (R02914, EC 4.2.1.49). Catalysed by urocanate hydratase: hutU (TMO_2949).
3. 4-Imidazolone-5-propanoate <=> N-Formimino-L-glutamate. 4-Imidazolone-5-propanoate + H2O <=> N-Formimino-L-glutamate (R02288, EC 3.5.2.7). Catalysed by imidazolonepropionase: hutI (TMO_2348).
4. N-Formimino-L-glutamate <=> N-Formyl-L-glutamate. N-Formimino-L-glutamate + H2O <=> N-Formyl-L-glutamate + Ammonia (R02286, EC 3.5.3.13). Catalysed by formimidoylglutamate deiminase: TMO_2347.
5. N-Formyl-L-glutamate <=> L-Glutamate. N-Formyl-L-glutamate + H2O <=> Formate + L-Glutamate (R00525, EC 3.5.1.68). Catalysed by N-formylglutamate deformylase: TMO_2345.

## NAD biosynthesis, aspartate => quinolinate => NAD (module M00115, complete in this genome)
1. L-Aspartate <=> Iminoaspartate. L-Aspartate + Oxygen <=> Iminoaspartate + Hydrogen peroxide (R00481, EC 1.4.3.16). Catalysed by L-aspartate oxidase: nadB (TMO_1902).
2. Iminoaspartate <=> Quinolinate. Quinolinate + 2 H2O + Orthophosphate <=> Iminoaspartate + Glycerone phosphate (R04292, EC 2.5.1.72). Catalysed by quinolinate synthase: TMO_1901.
3. Quinolinate <=> Nicotinate D-ribonucleotide. Nicotinate D-ribonucleotide + Diphosphate + CO2 <=> Quinolinate + 5-Phospho-alpha-D-ribose 1-diphosphate (R03348, EC 2.4.2.19). Catalysed by nicotinate-nucleotide pyrophosphorylase (carboxylating): nadC (TMO_1903).
4. Nicotinate D-ribonucleotide <=> Deamino-NAD+. ATP + Nicotinate D-ribonucleotide <=> Diphosphate + Deamino-NAD+ (R03005, EC 2.7.7.18). Catalysed by nicotinate-nucleotide adenylyltransferase: nadD (TMO_2970).
5. Deamino-NAD+ <=> NAD+. ATP + Deamino-NAD+ + Ammonia <=> AMP + Diphosphate + NAD+ (R00189, EC 6.3.1.5). Catalysed by NAD+ synthase: nadE (TMO_2299).

## Pentose phosphate pathway, non-oxidative phase, fructose-6P => ribose-5P (module M00007, complete in this genome)
1. D-Fructose 6-phosphate + D-Glyceraldehyde 3-phosphate <=> D-Erythrose 4-phosphate + D-Xylulose 5-phosphate (R01067, EC 2.2.1.1). Catalysed by transketolase: cbbT (TMO_0886).
2. D-Erythrose 4-phosphate + D-Fructose 6-phosphate <=> Sedoheptulose 7-phosphate + D-Glyceraldehyde 3-phosphate. Sedoheptulose 7-phosphate + D-Glyceraldehyde 3-phosphate <=> D-Erythrose 4-phosphate + D-Fructose 6-phosphate (R08575, EC 2.2.1.2). Catalysed by transaldolase: TMO_2990.
3. Sedoheptulose 7-phosphate + D-Glyceraldehyde 3-phosphate <=> D-Ribose 5-phosphate + D-Xylulose 5-phosphate (R01641, EC 2.2.1.1). Catalysed by transketolase: cbbT.
4. D-Xylulose 5-phosphate <=> D-Ribulose 5-phosphate. D-Ribulose 5-phosphate <=> D-Xylulose 5-phosphate (R01529, EC 5.1.3.1). Catalysed by ribulose-phosphate 3-epimerase: TMO_0102.
5. D-Ribulose 5-phosphate <=> D-Ribose 5-phosphate. D-Ribose 5-phosphate <=> D-Ribulose 5-phosphate (R01056, EC 5.3.1.6). Catalysed by ribose 5-phosphate isomerase B: ywlF (TMO_1826).

## Coenzyme A biosynthesis, pantothenate => CoA (module M00120, complete in this genome)
1. Pantothenate <=> D-4'-Phosphopantothenate. ATP + Pantothenate <=> ADP + D-4'-Phosphopantothenate (R03018, EC 2.7.1.33). Catalysed by type I pantothenate kinase: coaA (TMO_b0518); type III pantothenate kinase: coaX (TMO_1963).
2. D-4'-Phosphopantothenate <=> (R)-4'-Phosphopantothenoyl-L-cysteine. CTP + D-4'-Phosphopantothenate + L-Cysteine <=> CMP + Diphosphate + (R)-4'-Phosphopantothenoyl-L-cysteine (R04231, EC 6.3.2.5). Catalysed by phosphopantothenoylcysteine decarboxylase / phosphopantothenate---cysteine ligase: TMO_3558.
3. (R)-4'-Phosphopantothenoyl-L-cysteine <=> Pantetheine 4'-phosphate. (R)-4'-Phosphopantothenoyl-L-cysteine <=> Pantetheine 4'-phosphate + CO2 (R03269, EC 4.1.1.36). Catalysed by phosphopantothenoylcysteine decarboxylase / phosphopantothenate---cysteine ligase: TMO_3558.
4. Pantetheine 4'-phosphate <=> Dephospho-CoA. ATP + Pantetheine 4'-phosphate <=> Diphosphate + Dephospho-CoA (R03035, EC 2.7.7.3). Catalysed by pantetheine-phosphate adenylyltransferase: coaD (TMO_1571).
5. Dephospho-CoA <=> CoA. ATP + Dephospho-CoA <=> ADP + CoA (R00130, EC 2.7.1.24). Catalysed by dephospho-CoA kinase: coaE (TMO_3401).

## Biotin biosynthesis, pimeloyl-ACP/CoA => biotin (module M00123, complete in this genome)
1. Pimeloyl-[acyl-carrier protein] <=> 8-Amino-7-oxononanoate. Pimeloyl-[acyl-carrier protein] + L-Alanine <=> 8-Amino-7-oxononanoate + Acyl-carrier protein + CO2 (R10124, EC 2.3.1.47). Catalysed by 8-amino-7-oxononanoate synthase: TMO_0427.
2. New starting compound: Pimeloyl-CoA <=> 8-Amino-7-oxononanoate. Pimeloyl-CoA + L-Alanine <=> 8-Amino-7-oxononanoate + CoA + CO2 (R03210, EC 2.3.1.47). Catalysed by 8-amino-7-oxononanoate synthase: TMO_0427.
3. 8-Amino-7-oxononanoate <=> 7,8-Diaminononanoate. S-Adenosyl-L-methionine + 8-Amino-7-oxononanoate <=> S-Adenosyl-4-methylthio-2-oxobutanoate + 7,8-Diaminononanoate (R03231, EC 2.6.1.62). Catalysed by adenosylmethionine---8-amino-7-oxononanoate aminotransferase: bioA (TMO_0425).
4. 7,8-Diaminononanoate <=> Dethiobiotin. ATP + 7,8-Diaminononanoate + CO2 <=> ADP + Orthophosphate + Dethiobiotin (R03182, EC 6.3.3.3). Catalysed by dethiobiotin synthetase: bioD (TMO_0426).
5. Dethiobiotin <=> Biotin. Dethiobiotin + Sulfur donor + 2 S-Adenosyl-L-methionine + 2 e- + 2 H+ <=> Biotin + 2 L-Methionine + 2 5'-Deoxyadenosine (R01078, EC 2.8.1.6). Catalysed by biotin synthase: bioB (TMO_0428).

## Molybdenum cofactor biosynthesis, GTP => molybdenum cofactor (module M00880, complete in this genome)
1. GTP <=> (8S)-3',8-Cyclo-7,8-dihydroguanosine 5'-triphosphate. GTP + S-Adenosyl-L-methionine + Reduced acceptor <=> (8S)-3',8-Cyclo-7,8-dihydroguanosine 5'-triphosphate + 5'-Deoxyadenosine + L-Methionine + Acceptor (R09394, EC 4.1.99.22). Catalysed by GTP 3',8-cyclase: moaA (TMO_1219), moaA (TMO_b0459).
2. (8S)-3',8-Cyclo-7,8-dihydroguanosine 5'-triphosphate <=> Precursor Z. (8S)-3',8-Cyclo-7,8-dihydroguanosine 5'-triphosphate + H2O <=> Precursor Z + Diphosphate (R11372, EC 4.6.1.17). Catalysed by cyclic pyranopterin monophosphate synthase: moaC (TMO_1761).
3. Precursor Z <=> Molybdopterin. Precursor Z + 2 Thiocarboxy-[sulfur-carrier protein] <=> Molybdopterin + 2 Sulfur-carrier protein (R09395, EC 2.8.1.12). Catalysed by MoaE-MoaD fusion protein: moaE (TMO_c0132).
4. Molybdopterin <=> Adenylated molybdopterin. ATP + Molybdopterin <=> Diphosphate + Adenylated molybdopterin (R09726, EC 2.7.7.75). Catalysed by molybdopterin adenylyltransferase: moaB (TMO_2678); molybdopterin adenylyltransferase: TMO_b0460.
5. Adenylated molybdopterin <=> Molybdoenzyme molybdenum cofactor. Adenylated molybdopterin + Molybdate <=> Molybdoenzyme molybdenum cofactor + AMP + H2O (R09735, EC 2.10.1.1). Catalysed by molybdopterin molybdotransferase: moeA (TMO_1762), moeA (TMO_b0457).

## Adenine ribonucleotide biosynthesis, IMP => ADP,ATP (module M00049, complete in this genome)
1. IMP <=> N6-(1,2-Dicarboxyethyl)-AMP. GTP + IMP + L-Aspartate <=> GDP + Orthophosphate + N6-(1,2-Dicarboxyethyl)-AMP (R01135, EC 6.3.4.4). Catalysed by adenylosuccinate synthase: purA (TMO_0921).
2. N6-(1,2-Dicarboxyethyl)-AMP <=> AMP. N6-(1,2-Dicarboxyethyl)-AMP <=> Fumarate + AMP (R01083, EC 4.3.2.2). Catalysed by adenylosuccinate lyase: purB.
3. AMP <=> ADP. ATP + AMP <=> 2 ADP (R00127, EC 2.7.4.3). Catalysed by adenylate kinase: TMO_2611.
